# Vitamin B6 metabolism - Bacillus cereus 03BB102
KEGG pathway bcx00750
Organism: Bacillus cereus 03BB102 (Prokaryotes > Bacteria > Bacilli > Bacillus)
Projected from a reference pathway through KEGG orthologs, so not all of it need apply to this organism.
Class: Metabolism > Metabolism of cofactors and vitamins

Reactions
2-Oxo-3-hydroxy-4-phosphobutanoate <=> O-Phospho-4-hydroxy-L-threonine. O-Phospho-4-hydroxy-L-threonine + 2-Oxoglutarate <=> 2-Oxo-3-hydroxy-4-phosphobutanoate + L-Glutamate (R05085, EC 2.6.1.52). Catalysed by phosphoserine aminotransferase: serC (BCA_3353).
D-Ribose 5-phosphate + D-Glyceraldehyde 3-phosphate + L-Glutamine => Pyridoxal phosphate. D-Ribose 5-phosphate + D-Glyceraldehyde 3-phosphate + L-Glutamine <=> Pyridoxal phosphate + L-Glutamate + 3 H2O + Orthophosphate (R10089, EC 4.3.3.6). Catalysed by pyridoxal 5'-phosphate synthase pdxS subunit: BCA_0016; pyridoxal 5'-phosphate synthase pdxT subunit: BCA_0017.
O-Phospho-4-hydroxy-L-threonine => 4-Hydroxy-L-threonine. O-Phospho-4-hydroxy-L-threonine + H2O <=> 4-Hydroxy-L-threonine + Orthophosphate (R05086, EC 4.2.3.1). Catalysed by threonine synthase: thrC (BCA_2031).
Pyridoxal => Pyridoxal phosphate. ATP + Pyridoxal <=> ADP + Pyridoxal phosphate (R00174, EC 2.7.1.35). Catalysed by pyridoxine kinase: thiD2 (BCA_5565).
Pyridoxine => Pyridoxine phosphate. ATP + Pyridoxine <=> ADP + Pyridoxine phosphate (R01909, EC 2.7.1.35). Catalysed by pyridoxine kinase: thiD2.
Pyridoxamine => Pyridoxamine phosphate. ATP + Pyridoxamine <=> ADP + Pyridoxamine phosphate (R02493, EC 2.7.1.35). Catalysed by pyridoxine kinase: thiD2.

Modules complete in this genome
Pyridoxal phosphate biosynthesis, R5P + glyceraldehyde-3P + glutamine => pyridoxal-P (M00916)
